Glutamate metabolism in Corynebacterium tuberculostearicum SK141
Subsystem of AGORA 1.03 Corynebacterium tuberculostearicum SK141, a genome-scale metabolic model of Corynebacterium tuberculostearicum SK141. It holds 6 reactions and 6 genes.

- D-Glutamate ⇌ L-glutamate(1-) in the cytosol. glutamate racemase (EC 5.1.1.3), encoded by 553206.4.peg.629.
- ATP + L-glutamate(1-) + Ammonium → ADP + L-glutamine + H+ + phosphate in the cytosol. Glutamine Synthetase (EC 6.3.1.2), encoded by 553206.4.peg.1134 or 553206.4.peg.1149.
- L-glutamine + H2O → L-glutamate(1-) + Ammonium in the cytosol. glutaminase (EC 1.4.1.13, 1.4.7.1, 3.5.1.2), encoded by 553206.4.peg.609.
- L-glutamate(1-) + H2O + NADP+ ⇌ 2-Oxoglutarate + H+ + NADPH + Ammonium in the cytosol. glutamate dehydrogenase (NADP) (EC 1.4.1.13, 1.4.1.3, 1.4.1.4), encoded by 553206.4.peg.1559.
- 1-Pyrroline-5-carboxylate + 2 H2O + NAD+ → L-glutamate(1-) + H+ + NADH in the cytosol. 1-pyrroline-5-carboxylate dehydrogenase (EC 1.2.1.88, 1.5.1.12), encoded by g.2253.peg.530.
- L-Glutamate 5-semialdehyde + H2O + NAD+ → L-glutamate(1-) + 2 H+ + NADH in the cytosol. 1-pyrroline-5-carboxylate dehydrogenase (EC 1.2.1.88, 1.5.1.12), encoded by g.2253.peg.530.